Nucleotide Metabolism in Komagataella pastoris
Subsystem of Pichia pastoris GEM model (Ampholyt/ppa-yli-comparison), a genome-scale metabolic model of Komagataella pastoris. It holds 158 reactions.

1. nucleoside-diphosphate kinase (ATP:dIDP), EC 2.7.4.6
   ATP + dIDP ⇌ ADP + dITP  (cytosol)

2. CMP nucleosidase, EC 3.2.2.10
   H2O + CMP ⇌ alpha-D-Ribose 5-phosphate + Cytosine  (cytosol)

3. Cytidine hydrolase, EC 3.2.2.3, 3.2.2.8
   H2O + Cytidine ⇌ Cytosine + D-Ribose  (cytosol)

4. Cytosine deaminase, EC 3.5.4.1
   H2O + H+ + Cytosine ⇌ Ammonium + Uracil  (cytosol)

5. pyrimidine-nucleoside phosphorylase (uracil), EC 2.4.2.2, 2.4.2.3
   Phosphate + Uridine ⇌ Uracil + alpha-D-Ribose 1-phosphate  (cytosol)

6. purine-nucleoside phosphorylase (Xanthosine), EC 2.4.2.-, 2.4.2.1
   Phosphate + Xanthosine ⇌ alpha-D-Ribose 1-phosphate + Xanthine  (cytosol)

7. purine-nucleoside phosphorylase (Adenosine), EC 2.4.2.1
   Phosphate + Adenosine ⇌ Adenine + alpha-D-Ribose 1-phosphate  (cytosol)

8. AMP nucleosidase, EC 3.2.2.4
   H2O + AMP ⇌ Adenine + alpha-D-Ribose 5-phosphate  (cytosol)

9. adenine phosphoribosyltransferase, EC 2.4.2.7, 2.4.2.8
   Adenine + 5-Phospho-alpha-D-ribose 1-diphosphate ⇌ Diphosphate + AMP  (cytosol)

10. purine-nucleoside phosphorylase (Deoxyadenosine), EC 2.4.2.1
   Phosphate + Deoxyadenosine ⇌ Adenine + 2-Deoxy-D-ribose 1-phosphate  (cytosol)

11. thymidine phosphorylase, EC 2.4.2.2, 2.4.2.4
   Phosphate + Thymidine ⇌ 2-Deoxy-D-ribose 1-phosphate + Thymine  (cytosol)

12. deoxyuridine phosphorylase, EC 2.4.2.1, 2.4.2.2, 2.4.2.3
   Phosphate + Deoxyuridine ⇌ Uracil + 2-Deoxy-D-ribose 1-phosphate  (cytosol)

13. purine-nucleoside phosphorylase (Deoxyguanosine), EC 2.4.2.1, 2.4.2.4
   Phosphate + Deoxyguanosine ⇌ Guanine + 2-Deoxy-D-ribose 1-phosphate  (cytosol)

14. purine-nucleoside phosphorylase (Deoxyinosine), EC 2.4.2.1, 2.4.2.4
   Phosphate + Deoxyinosine ⇌ Hypoxanthine + 2-Deoxy-D-ribose 1-phosphate  (cytosol)

15. hypoxanthine dehydrogenase, EC 1.17.1.4
   H2O + NAD+ + Hypoxanthine ⇌ H+ + NADH + Xanthine  (cytosol)

16. xanthine phosphoribosyltransferase, EC 2.4.2.22, 2.4.2.8
   5-Phospho-alpha-D-ribose 1-diphosphate + Xanthine ⇌ Diphosphate + Xanthosine 5'-phosphate  (cytosol)

17. 5'-nucleotidase (XMP), EC 3.1.3.5
   H2O + Xanthosine 5'-phosphate ⇌ Phosphate + Xanthosine  (cytosol)

18. GMP synthase, EC 6.3.5.2
   H2O + L-Glutamine + ATP + Xanthosine 5'-phosphate ⇌ Diphosphate + 2 H+ + L-Glutamate + AMP + GMP  (cytosol)

19. CTP synthase (glutamine), EC 6.3.4.2
   H2O + L-Glutamine + ATP + UTP ⇌ 2 H+ + Phosphate + L-Glutamate + ADP + CTP  (cytosol)

20. nucleoside-triphosphatase (CTP), EC 3.6.1.15, 3.6.1.5
   H2O + CTP ⇌ H+ + Phosphate + CDP  (cytosol)

21. nucleoside-diphosphatase (CDP)
   H2O + CDP ⇌ H+ + Phosphate + CMP  (cytosol)

22. cytidylate kinase (CMP), EC 2.7.4.14, 2.7.4.25
   ATP + CMP ⇌ ADP + CDP  (cytosol)

23. nucleoside-diphosphate kinase (ATP:CDP), EC 2.7.4.6
   ATP + CDP ⇌ ADP + CTP  (cytosol)

24. ribonucleoside-triphosphate reductase (CTP), EC 1.17.4.2
   CTP + Reduced thioredoxin ⇌ H2O + Oxidized thioredoxin + dCTP  (cytosol)

25. dCTP deaminase, EC 3.5.4.13
   H2O + H+ + dCTP ⇌ Ammonium + dUTP  (cytosol)

26. ribonucleoside-triphosphate reductase (UTP), EC 1.17.4.2
   UTP + Reduced thioredoxin ⇌ H2O + Oxidized thioredoxin + dUTP  (cytosol)

27. dUTP diphosphatase, EC 3.6.1.-, 3.6.1.23, 3.6.1.9
   H2O + dUTP ⇌ Diphosphate + H+ + dUMP  (cytosol)

28. deoxyuridine kinase (ATP:Deoxyuridine), EC 2.7.1.145, 2.7.1.21
   ATP + Deoxyuridine ⇌ H+ + ADP + dUMP  (cytosol)

29. 5'-nucleotidase (dUMP), EC 3.1.3.5, 3.1.3.89
   H2O + dUMP ⇌ Phosphate + Deoxyuridine  (cytosol)

30. deoxycytidine deaminase, EC 3.5.4.5
   H2O + H+ + Deoxycytidine ⇌ Ammonium + Deoxyuridine  (cytosol)

31. dCMP deaminase, EC 3.5.4.12
   H2O + H+ + dCMP ⇌ Ammonium + dUMP  (cytosol)

32. thymidylate synthase, EC 2.1.1.45
   5,10-Methylenetetrahydrofolate + dUMP ⇌ 7,8-Dihydrofolate + dTMP  (cytosol)

33. nucleoside-diphosphatase (dTDP)
   H2O + dTDP ⇌ H+ + Phosphate + dTMP  (cytosol)

34. 5'-nucleotidase (dTMP), EC 3.1.3.35, 3.1.3.5, 3.1.3.89
   H2O + dTMP ⇌ Phosphate + Thymidine  (cytosol)

35. thymidine kinase (ATP:thymidine), EC 2.7.1.145, 2.7.1.21
   ATP + Thymidine ⇌ H+ + ADP + dTMP  (cytosol)

36. dTMP kinase, EC 2.7.4.12, 2.7.4.13, 2.7.4.9
   ATP + dTMP ⇌ ADP + dTDP  (cytosol)

37. nucleoside-triphosphatase (dTTP), EC 3.6.1.39, 3.6.1.5
   H2O + dTTP ⇌ H+ + Phosphate + dTDP  (cytosol)

38. nucleoside-diphosphate kinase (ATP:dTDP), EC 2.7.4.6
   ATP + dTDP ⇌ ADP + dTTP  (cytosol)

39. uridylate kinase (dUMP), EC 2.7.4.13, 2.7.4.4, 2.7.4.9
   ATP + dUMP ⇌ ADP + dUDP  (cytosol)

40. nucleoside-diphosphate kinase (ATP:dUDP), EC 2.7.4.6
   ATP + dUDP ⇌ ADP + dUTP  (cytosol)

41. ribonucleoside-diphosphate reductase (UDP), EC 1.17.4.1
   UDP + Reduced thioredoxin ⇌ H2O + Oxidized thioredoxin + dUDP  (cytosol)

42. ribonucleoside-triphosphate reductase (ATP), EC 1.17.4.2
   ATP + Reduced thioredoxin ⇌ H2O + dATP + Oxidized thioredoxin  (cytosol)

43. guanylate kinase (GMP:dATP), EC 2.7.4.8
   GMP + dATP ⇌ GDP + dADP  (cytosol)

44. deoxyadenylate kinase, EC 2.7.4.11, 2.7.4.13, 2.7.4.3
   ATP + dAMP ⇌ ADP + dADP  (cytosol)

45. nucleoside-diphosphate kinase (ATP:dADP), EC 2.7.4.6
   ATP + dADP ⇌ ADP + dATP  (cytosol)

46. ribonucleoside-diphosphate reductase (ADP), EC 1.17.4.1
   ADP + Reduced thioredoxin ⇌ H2O + dADP + Oxidized thioredoxin  (cytosol)

47. ribonucleoside-triphosphate reductase (GTP), EC 1.17.4.2
   GTP + Reduced thioredoxin ⇌ H2O + dGTP + Oxidized thioredoxin  (cytosol)

48. nucleoside-triphosphatase (dGTP), EC 3.6.1, 3.6.1.15
   H2O + dGTP ⇌ H+ + Phosphate + dGDP  (cytosol)

49. nucleoside-diphosphatase (dGDP), EC 3.1.3.5, 3.6.1.6
   H2O + dGDP ⇌ H+ + Phosphate + dGMP  (cytosol)

50. Nucleoside triphosphate pyrophosphorylase (dgtp), EC 3.6.1.-, 3.6.1.19, 3.6.1.9
   H2O + dGTP ⇌ Diphosphate + H+ + dGMP  (cytosol)

51. 5'-nucleotidase (dGMP), EC 3.1.3.5, 3.1.3.89
   H2O + dGMP ⇌ Phosphate + Deoxyguanosine  (cytosol)

52. deoxyguanylate kinase (dGMP:ATP), EC 2.7.4.12, 2.7.4.13, 2.7.4.8
   ATP + dGMP ⇌ ADP + dGDP  (cytosol)

53. nucleoside-diphosphate kinase (ATP:dGDP), EC 2.7.4.6
   ATP + dGDP ⇌ ADP + dGTP  (cytosol)

54. ribonucleoside-diphosphate reductase (GDP), EC 1.17.4.1
   GDP + Reduced thioredoxin ⇌ H2O + dGDP + Oxidized thioredoxin  (cytosol)

55. ribonucleoside-diphosphate reductase (CDP), EC 1.17.4.1
   CDP + Reduced thioredoxin ⇌ H2O + dCDP + Oxidized thioredoxin  (cytosol)

56. cytidylate kinase (dCMP), EC 2.7.4.13, 2.7.4.14, 2.7.4.25
   ATP + dCMP ⇌ ADP + dCDP  (cytosol)

57. nucleoside-diphosphate kinase (ATP:dCDP), EC 2.7.4.6
   ATP + dCDP ⇌ ADP + dCTP  (cytosol)

58. thioredoxin reductase (NADPH), EC 1.6.4.5, 1.8.1.9
   H+ + NADPH + Oxidized thioredoxin ⇌ NADP + Reduced thioredoxin  (cytosol)

59. CTP synthase (NH3), EC 6.3.4.2
   Ammonium + ATP + UTP ⇌ 2 H+ + Phosphate + ADP + CTP  (cytosol)

60. glutamine phosphoribosyldiphosphate amidotransferase, EC 2.4.2.14
   H2O + L-Glutamine + 5-Phospho-alpha-D-ribose 1-diphosphate ⇌ Diphosphate + L-Glutamate + 5-Phospho-beta-D-ribosylamine  (cytosol)

61. phosphoribosylformylglycinamidine synthase, EC 6.3.5.3
   H2O + L-Glutamine + ATP + N2-Formyl-N1-(5-phospho-D-ribosyl)glycinamide ⇌ H+ + Phosphate + L-Glutamate + ADP + 2-(Formamido)-N1-(5-phospho-D-ribosyl)acetamidine  (cytosol)

62. phosphoribosylaminoimidazole synthase, EC 6.3.3.1
   ATP + 2-(Formamido)-N1-(5-phospho-D-ribosyl)acetamidine ⇌ Phosphate + ADP + 5-amino-1-(5-phospho-D-ribosyl)imidazole  (cytosol)

63. phosphoribosylaminoimidazole carboxylase, EC 4.1.1.21
   CO2 + 5-amino-1-(5-phospho-D-ribosyl)imidazole ⇌ H+ + 5-amino-1-(5-phospho-D-ribosyl)imidazole-4-carboxylate  (cytosol)

64. phosphoribosylaminoimidazolesuccinocarboxamide synthase
   ATP + L-Aspartate + 5-amino-1-(5-phospho-D-ribosyl)imidazole-4-carboxylate ⇌ 2 H+ + Phosphate + ADP + (S)-2-[5-Amino-1-(5-phospho-D-ribosyl)imidazole-4-carboxamido]succinate  (cytosol)

65. adenylosuccinate lyase, EC 4.3.2.2
   (S)-2-[5-Amino-1-(5-phospho-D-ribosyl)imidazole-4-carboxamido]succinate ⇌ Fumarate + 5-Amino-1-(5-Phospho-D-ribosyl)imidazole-4-carboxamide  (cytosol)

66. phosphoribosylaminoimidazolecarboxamide formyltransferase, EC 2.1.2.3
   10-Formyltetrahydrofolate + 5-Amino-1-(5-Phospho-D-ribosyl)imidazole-4-carboxamide ⇌ Tetrahydrofolate + 5-Formamido-1-(5-phospho-D-ribosyl)imidazole-4-carboxamide  (cytosol)

67. IMP cyclohydrolase, EC 2.1.2.3, 3.5.4.10
   H2O + IMP ⇌ 5-Formamido-1-(5-phospho-D-ribosyl)imidazole-4-carboxamide  (cytosol)

68. phosphoribosylglycinamide formyltransferase, irreversible
   10-Formyltetrahydrofolate + N1-(5-Phospho-D-ribosyl)glycinamide ⇌ H+ + Tetrahydrofolate + N2-Formyl-N1-(5-phospho-D-ribosyl)glycinamide  (cytosol)

69. Fumarate dependent DHORD, EC 1.3.98.1
   Fumarate + (S)-Dihydroorotate ⇌ Succinate + Orotate  (cytosol)

70. dihydoorotic acid (ubiquinone-6), irreversible, EC 1.3.3.1
   Ubiquinone-6 [mitochondria] + (S)-Dihydroorotate [cytosol] ⇌ Ubiquinol-6 [mitochondria] + Orotate [cytosol]

71. dihydoorotic acid dehydrogenase (irreversible), EC 1.3.99.11
   Oxygen + (S)-Dihydroorotate ⇌ H2O2 + Orotate  (cytosol)

72. orotate phosphoribosyltransferase, EC 2.4.2.10
   Diphosphate + Orotidine 5'-phosphate ⇌ 5-Phospho-alpha-D-ribose 1-diphosphate + Orotate  (cytosol)

73. guanine phosphoribosyltransferase, EC 2.4.2.22, 2.4.2.7, 2.4.2.8
   5-Phospho-alpha-D-ribose 1-diphosphate + Guanine ⇌ Diphosphate + GMP  (cytosol)

74. guanosine kinase, EC 2.7.1.73
   ATP + Guanosine ⇌ H+ + ADP + GMP  (cytosol)

75. 5'-nucleotidase (GMP), EC 3.1.3.5
   H2O + GMP ⇌ Phosphate + Guanosine  (cytosol)

76. purine-nucleoside phosphorylase (Guanosine), EC 2.4.2.1, 2.4.2.15
   Phosphate + Guanosine ⇌ alpha-D-Ribose 1-phosphate + Guanine  (cytosol)

77. guanine deaminase, EC 3.5.4.3
   H2O + H+ + Guanine ⇌ Ammonium + Xanthine  (cytosol)

78. xanthine dehydrogenase, EC 1.17.1.4
   H2O + NAD+ + Xanthine ⇌ H+ + NADH + Urate  (cytosol)

79. Urate:oxygen oxidoreductase
   H2O + Oxygen + Urate ⇌ H2O2 + 5-Hydroxyisourate  (cytosol)

80. 5-hydroxyisourate amidohydrolase
   H2O + 5-Hydroxyisourate ⇌ 5-Hydroxy-2-oxo-4-ureido-2,5-dihydro-1H-imidazole-5-carboxylate  (cytosol)

81. Spontaneous
   H+ + 5-Hydroxy-2-oxo-4-ureido-2,5-dihydro-1H-imidazole-5-carboxylate ⇌ CO2 + (R)(-)-Allantoin  (cytosol)

82. S)(+)-Allantoin racemase
   Allantoin ⇌ (R)(-)-Allantoin  (cytosol)

83. Hypoxanthine:oxygen oxidoreductase, EC 1.17.3.2
   H2O + Oxygen + Hypoxanthine ⇌ H2O2 + Xanthine  (cytosol)

84. purine-nucleoside phosphorylase (Inosine), EC 2.4.2.1, 2.4.2.15
   Phosphate + Inosine ⇌ alpha-D-Ribose 1-phosphate + Hypoxanthine  (cytosol)

85. hypoxanthine phosphoribosyltransferase (Hypoxanthine), EC 2.4.2.8
   5-Phospho-alpha-D-ribose 1-diphosphate + Hypoxanthine ⇌ Diphosphate + IMP  (cytosol)

86. nucleoside-diphosphatase (IDP)
   H2O + IDP ⇌ H+ + Phosphate + IMP  (cytosol)

87. insosine kinase, EC 2.7.1.73
   ATP + Inosine ⇌ H+ + ADP + IMP  (cytosol)

88. 3',5'-cyclic-nucleotide phosphodiesterase
   H2O + 3',5'-Cyclic IMP ⇌ H+ + IMP  (cytosol)

89. 5'-nucleotidase (IMP), EC 3.1.3.5, 3.1.3.99
   H2O + IMP ⇌ Phosphate + Inosine  (cytosol)

90. adenylosuccinate synthase, EC 6.3.4.4
   IMP + GTP + L-Aspartate ⇌ 2 H+ + Phosphate + GDP + N6-(1,2-Dicarboxyethyl)-AMP  (cytosol)

91. adenylsuccinate lyase, EC 4.3.2.2
   N6-(1,2-Dicarboxyethyl)-AMP ⇌ AMP + Fumarate  (cytosol)

92. Adenosine monophosphate deaminase, EC 3.5.4.17, 3.5.4.6
   H2O + H+ + AMP ⇌ Ammonium + IMP  (cytosol)

93. IMP dehydrogenase, EC 1.1.1.205
   H2O + NAD+ + IMP ⇌ H+ + NADH + Xanthosine 5'-phosphate  (cytosol)

94. 3',5'-cyclic-nucleotide phosphodiesterase, EC 3.1.4.17, 3.1.4.35
   H2O + 3',5'-Cyclic GMP ⇌ H+ + GMP  (cytosol)

95. guanylate kinase (GMP:ATP), EC 2.7.4.8
   ATP + GMP ⇌ ADP + GDP  (cytosol)

96. GTP diphosphohydrolase, EC 3.6.1.5
   2 H2O + GTP ⇌ 2 H+ + 2 Phosphate + GMP  (cytosol)

97. nucleoside-diphosphatase (GDP), EC 3.6.1.42, 3.6.1.5, 3.6.1.6
   H2O + GDP ⇌ H+ + Phosphate + GMP  (cytosol)

98. uracil phosphoribosyltransferase, EC 2.4.2.9
   5-Phospho-alpha-D-ribose 1-diphosphate + Uracil ⇌ Diphosphate + UMP  (cytosol)

99. 5'-nucleotidase (UMP), EC 3.1.3.5
   H2O + UMP ⇌ Phosphate + Uridine  (cytosol)

100. cytidine deaminase, EC 3.5.4.5
   H2O + H+ + Cytidine ⇌ Ammonium + Uridine  (cytosol)

101. uridine kinase (ATP:Uridine), EC 2.7.1.213, 2.7.1.48
   ATP + Uridine ⇌ H+ + ADP + UMP  (cytosol)

102. nucleoside-diphosphatase (UDP), EC 3.1.3.2, 3.6.1.5, 3.6.1.6
   H2O + UDP ⇌ H+ + Phosphate + UMP  (cytosol)

103. UDPglucose pyrophosphohydrolase, EC 3.6.1.45, 3.6.1.8, 3.6.1.9
   H2O + UDP-glucose ⇌ 2 H+ + UMP + alpha-D-Glucose 1-phosphate  (cytosol)

104. orotidine-5'-phosphate decarboxylase, EC 4.1.1.23
   H+ + Orotidine 5'-phosphate ⇌ CO2 + UMP  (cytosol)

105. UMP kinase, EC 2.7.4.14, 2.7.4.22, 2.7.4.4
   ATP + UMP ⇌ ADP + UDP  (cytosol)

106. uridine kinase (GTP:Uridine), EC 2.7.1.48
   GTP + Uridine ⇌ H+ + UMP + GDP  (cytosol)

107. UTP diphosphohydrolase, EC 3.6.1.5
   2 H2O + UTP ⇌ 2 H+ + 2 Phosphate + UMP  (cytosol)

108. phosphoribosylglycinamide synthase, EC 6.3.4.13
   ATP + Glycine + 5-Phospho-beta-D-ribosylamine ⇌ H+ + Phosphate + ADP + N1-(5-Phospho-D-ribosyl)glycinamide  (cytosol)

109. yUMP synthetase
   alpha-D-Ribose 5-phosphate + Uracil ⇌ H2O + Pseudouridine 5'-phosphate  (cytosol)

110. ADPribose diphosphatase, EC 3.6.1.13
   H2O + ADP-ribose ⇌ 2 H+ + AMP + alpha-D-Ribose 5-phosphate  (cytosol)

111. 5'-nucleotidase (dCMP), EC 3.1.3.5, 3.1.3.89
   H2O + dCMP ⇌ Phosphate + Deoxycytidine  (cytosol)

112. 5'-nucleotidase (AMP), EC 3.1.3.5
   H2O + AMP ⇌ Phosphate + Adenosine  (cytosol)

113. adenosine kinase, EC 2.7.1.20, 2.7.1.74
   ATP + Adenosine ⇌ H+ + ADP + AMP  (cytosol)

114. Cyclic phosphodiesterase
   H2O + 2',3'-Cyclic AMP ⇌ H+ + AMP 2'-phosphate  (cytosol)

115. 3',5'-cyclic-nucleotide phosphodiesterase, EC 3.1.4.17
   H2O + 3',5'-Cyclic dAMP ⇌ H+ + dAMP  (cytosol)

116. 5'-nucleotidase (dAMP), EC 3.1.3.5, 3.1.3.89
   H2O + dAMP ⇌ Phosphate + Deoxyadenosine  (cytosol)

117. Deoxyadenosine deaminase, EC 3.5.4.4
   H2O + H+ + Deoxyadenosine ⇌ Ammonium + Deoxyinosine  (cytosol)

118. Exo-1,3-beta-glucan glucohydrase
   H2O + 1,3-beta-D-Glucan ⇌ D-Glucose  (extracellular space)

119. adenylate kinase, EC 2.7.4.3
   ATP + AMP ⇌ 2 ADP  (cytosol)

120. adentylate kinase (GTP), EC 2.7.4.10, 2.7.4.4
   AMP + GTP ⇌ ADP + GDP  (cytosol)

121. adentylate kinase (GTP), EC 2.7.4.10, 2.7.4.4
   AMP + GTP ⇌ ADP + GDP  (mitochondria)

122. adentylate kinase (ITP), mitochondrial
   AMP + ITP ⇌ ADP + IDP  (mitochondria)

123. ATP adenylyltransferase
   H+ + ADP + GTP ⇌ Phosphate + P1-(5'-adenosyl),P4-(5'-guanosyl) tetraphosphate  (cytosol)

124. ATP adenylyltransferase, EC 2.7.7.53
   H+ + GDP + GTP ⇌ Phosphate + P1,P4-Bis(5'-guanosyl) tetraphosphate  (cytosol)

125. ATP diphosphohydrolase, EC 3.6.1.5
   2 H2O + ATP ⇌ 2 H+ + 2 Phosphate + AMP  (cytosol)

126. nucleoside-diphosphatase (ADP), EC 3.1.3, 3.1.3.2, 3.6.1.15
   H2O + ADP ⇌ H+ + Phosphate + AMP  (cytosol)

127. nucleoside-diphosphatase (GDP), Golgi, EC 3.6.1.42, 3.6.1.5, 3.6.1.6
   H2O + GDP ⇌ Phosphate + H+ + GMP  (Golgi Apparatus)

128. 3',5'-cyclic-nucleotide phosphodiesterase
   H2O + 3',5'-Cyclic CMP ⇌ H+ + CMP  (cytosol)

129. ribonucleoside-diphosphate reductase, nuclear, EC 1.17.4.1
   ADP + Reduced thioredoxin ⇌ H2O + dADP + Oxidized thioredoxin  (nucleus)

130. ribonucleoside-diphosphate reductase (GDP), nuclear, EC 1.17.4.1
   Reduced thioredoxin + GDP ⇌ H2O + Oxidized thioredoxin + dGDP  (nucleus)

131. ribonucleoside-diphosphate reductase (CDP), nuclear, EC 1.17.4.1
   Reduced thioredoxin + CDP ⇌ H2O + Oxidized thioredoxin + dCDP  (nucleus)

132. ribonucleoside-diphosphate reductase (UDP), nuclear, EC 1.17.4.1
   UDP + Reduced thioredoxin ⇌ H2O + Oxidized thioredoxin + dUDP  (nucleus)

133. uridylate kinase (dUMP), nuclear, EC 2.7.4.13, 2.7.4.4, 2.7.4.9
   ATP + dUMP ⇌ ADP + dUDP  (nucleus)

134. thioredoxin reductase (NADPH), EC 1.6.4.5, 1.8.1.9
   H+ + NADPH + Oxidized thioredoxin ⇌ NADP + Reduced thioredoxin  (mitochondria)

135. UMP kinase, nuclear, EC 2.7.4.14, 2.7.4.22, 2.7.4.4
   ATP + UMP ⇌ ADP + UDP  (nucleus)

136. 3',5'-bisphosphate nucleotidase (paps), EC 3.1.3.7
   H2O + 3'-Phosphoadenylyl sulfate ⇌ Phosphate + Adenosine 5'-phosphosulfate  (cytosol)

137. guanylate cyclase, EC 4.6.1.1, 4.6.1.2
   GTP ⇌ Diphosphate + 3',5'-Cyclic GMP  (cytosol)

138. nucleoside-triphosphatase (GTP)
   H2O + GTP ⇌ Phosphate + GDP + H+  (vacuole)

139. 3'-phosphoadenylyl-sulfate sulfohydrolase;
   H2O + 3'-Phosphoadenylyl sulfate ⇌ 2 H+ + Adenosine 3',5'-bisphosphate + Sulfate  (cytosol)

140. dihydoorotic acid dehydrogenase
   Oxygen + (S)-Dihydroorotate ⇌ H2O2 + Orotate  (mitochondria)

141. nucleoside-triphosphatase (GTP), EC 3.6.1.15, 3.6.1.5, 3.6.5.1
   H2O + GTP ⇌ H+ + Phosphate + GDP  (cytosol)

142. Endo-1,3-beta-glucan glucohydrase
   H2O + 1,3-beta-D-Glucan ⇌ D-Glucose  (cytosol)

143. adenylate kinase, mitochondrial, EC 2.7.4.3
   ATP + AMP ⇌ 2 ADP  (mitochondria)

144. adenylate cyclase, EC 4.6.1.1
   ATP ⇌ Diphosphate + cAMP  (cytosol)

145. 3',5'-cyclic-nucleotide phosphodiesterase, EC 3.1.4.17, 3.1.4.53
   H2O + cAMP ⇌ H+ + AMP  (cytosol)

146. aspartate carbamoyltransferase, EC 2.1.3.2
   L-Aspartate + Carbamoyl phosphate ⇌ H+ + Phosphate + N-Carbamoyl-L-aspartate  (cytosol)

147. dihydroorotase, EC 3.5.2.3
   H2O + (S)-Dihydroorotate ⇌ H+ + N-Carbamoyl-L-aspartate  (cytosol)

148. ATP adenylyltransferase, EC 2.7.7.53
   H+ + ATP + ADP ⇌ Phosphate + P1,P4-Bis(5'-adenosyl) tetraphosphate  (cytosol)

149. Ap4A hydrolase, reversible
   H2O + P1,P4-Bis(5'-adenosyl) tetraphosphate ⇌ 2 H+ + 2 ADP  (cytosol)

150. nucleoside-diphosphate kinase (ATP:GDP), EC 2.7.4.6
   ATP + GDP ⇌ ADP + GTP  (cytosol)

151. nucleoside-diphosphate kinase (ATP:UDP), EC 2.7.4.6
   ATP + UDP ⇌ ADP + UTP  (cytosol)

152. nucleoside-triphosphatase (UTP), EC 3.1.3.2, 3.6.1.15, 3.6.1.39
   H2O + UTP ⇌ H+ + Phosphate + UDP  (cytosol)

153. 5'-nucleotidase (CMP), EC 3.1.3.5, 3.1.3.91
   H2O + CMP ⇌ Phosphate + Cytidine  (cytosol)

154. cytidine kinase (ATP), EC 2.7.1.213, 2.7.1.48
   ATP + Cytidine ⇌ H+ + ADP + CMP  (cytosol)

155. cytidine kinase (GTP), EC 2.7.1.213, 2.7.1.48
   GTP + Cytidine ⇌ H+ + GDP + CMP  (cytosol)

156. nucleoside-triphosphatase (ITP), EC 3.6.1, 3.6.1.5
   H2O + ITP ⇌ H+ + Phosphate + IDP  (cytosol)

157. adentylate kinase (ITP)
   AMP + ITP ⇌ ADP + IDP  (cytosol)

158. nucleoside-diphosphate kinase (ATP:IDP), EC 2.7.4.6
   ATP + IDP ⇌ ADP + ITP  (cytosol)